# Microbial metabolism in diverse environments - Helicobacter pylori XZ274
KEGG pathway hey01120
Organism: Helicobacter pylori XZ274 (Prokaryotes > Bacteria > Campylobacterota > Helicobacter)
The steps and any description are KEGG's general ones. This genome's genes are matched to them by orthology.
Class: Pathway map

[Pentose phosphate pathway, non-oxidative phase, fructose-6P => ribose-5P (module M00007, complete in this genome)]
(1) D-Fructose 6-phosphate + D-Glyceraldehyde 3-phosphate <=> D-Erythrose 4-phosphate + D-Xylulose 5-phosphate (R01067, EC 2.2.1.1). Catalysed by transketolase: MWE_0437.
(2) D-Erythrose 4-phosphate + D-Fructose 6-phosphate <=> Sedoheptulose 7-phosphate + D-Glyceraldehyde 3-phosphate. Sedoheptulose 7-phosphate + D-Glyceraldehyde 3-phosphate <=> D-Erythrose 4-phosphate + D-Fructose 6-phosphate (R08575, EC 2.2.1.2). Catalysed by transaldolase: MWE_1684.
(3) Sedoheptulose 7-phosphate + D-Glyceraldehyde 3-phosphate <=> D-Ribose 5-phosphate + D-Xylulose 5-phosphate (R01641, EC 2.2.1.1). Catalysed by transketolase: MWE_0437.
(4) D-Xylulose 5-phosphate <=> D-Ribulose 5-phosphate. D-Ribulose 5-phosphate <=> D-Xylulose 5-phosphate (R01529, EC 5.1.3.1). Catalysed by ribulose-phosphate 3-epimerase: MWE_1744.
(5) D-Ribulose 5-phosphate <=> D-Ribose 5-phosphate. D-Ribose 5-phosphate <=> D-Ribulose 5-phosphate (R01056, EC 5.3.1.6). Catalysed by ribose 5-phosphate isomerase B: MWE_0944.

[Entner-Doudoroff pathway, glucose-6P => glyceraldehyde-3P + pyruvate (module M00008, complete in this genome)]
(1) beta-D-Glucose 6-phosphate <=> D-Glucono-1,5-lactone 6-phosphate. beta-D-Glucose 6-phosphate + NADP+ <=> D-Glucono-1,5-lactone 6-phosphate + NADPH + H+ (R02736, EC 1.1.1.363, 1.1.1.49). Catalysed by glucose-6-phosphate 1-dehydrogenase: MWE_1281.
(2) D-Glucono-1,5-lactone 6-phosphate <=> 6-Phospho-D-gluconate. D-Glucono-1,5-lactone 6-phosphate + H2O <=> 6-Phospho-D-gluconate (R02035, EC 3.1.1.31). Catalysed by 6-phosphogluconolactonase: MWE_1282.
(3) 6-Phospho-D-gluconate <=> 2-Dehydro-3-deoxy-6-phospho-D-gluconate. 6-Phospho-D-gluconate <=> 2-Dehydro-3-deoxy-6-phospho-D-gluconate + H2O (R02036, EC 4.2.1.12). Catalysed by phosphogluconate dehydratase: MWE_1280.
(4) 2-Dehydro-3-deoxy-6-phospho-D-gluconate <=> D-Glyceraldehyde 3-phosphate + Pyruvate (R05605, EC 4.1.2.14). Catalysed by 2-dehydro-3-deoxyphosphogluconate aldolase / (4S)-4-hydroxy-2-oxoglutarate aldolase: MWE_1279.

[Phosphate acetyltransferase-acetate kinase pathway, acetyl-CoA => acetate (module M00579, complete in this genome)]
(1) Acetyl-CoA <=> Acetyl phosphate. Acetyl-CoA + Orthophosphate <=> CoA + Acetyl phosphate (R00230, EC 2.3.1.8). Catalysed by phosphate acetyltransferase: MWE_1059.
(2) Acetyl phosphate <=> Acetate. ATP + Acetate <=> ADP + Acetyl phosphate (R00315, EC 2.7.2.1). Catalysed by acetate kinase: ackA (MWE_1058).

[Reductive pentose phosphate cycle (Calvin cycle) (module M00165, partly present)]
(1) CO2 + D-Ribulose 1,5-bisphosphate <=> 3-Phospho-D-glycerate. Reaction R00024. No gene is listed for this step.
(2) 3-Phospho-D-glycerate <=> 3-Phospho-D-glyceroyl phosphate. ATP + 3-Phospho-D-glycerate <=> ADP + 3-Phospho-D-glyceroyl phosphate (R01512, EC 2.7.2.3). Catalysed by phosphoglycerate kinase: pgk (MWE_0074).
(3) 3-Phospho-D-glyceroyl phosphate <=> D-Glyceraldehyde 3-phosphate. D-Glyceraldehyde 3-phosphate + Orthophosphate + NAD+ <=> 3-Phospho-D-glyceroyl phosphate + NADH + H+ (R01061, EC 1.2.1.12). Catalysed by glyceraldehyde 3-phosphate dehydrogenase (phosphorylating): MWE_0073, MWE_1076.
(4) D-Glyceraldehyde 3-phosphate <=> Glycerone phosphate (R01015, EC 5.3.1.1). Catalysed by triosephosphate isomerase (TIM): tpiA (MWE_0268).
(5) D-Glyceraldehyde 3-phosphate + Glycerone phosphate <=> D-Fructose 1,6-bisphosphate. D-Fructose 1,6-bisphosphate <=> Glycerone phosphate + D-Glyceraldehyde 3-phosphate (R01068, EC 4.1.2.13). Catalysed by fructose-bisphosphate aldolase, class II: fba (MWE_0250).
(6) D-Fructose 1,6-bisphosphate <=> D-Fructose 6-phosphate. D-Fructose 1,6-bisphosphate + H2O <=> D-Fructose 6-phosphate + Orthophosphate (R00762, EC 3.1.3.11). Catalysed by fructose-1,6-bisphosphatase I: MWE_1745.
(7) D-Fructose 6-phosphate + D-Glyceraldehyde 3-phosphate <=> D-Erythrose 4-phosphate + D-Xylulose 5-phosphate. Reaction R01067 (MWE_0437), as in step 1 of module M00007.
(8) D-Erythrose 4-phosphate + Glycerone phosphate <=> Sedoheptulose 1,7-bisphosphate. Sedoheptulose 1,7-bisphosphate <=> Glycerone phosphate + D-Erythrose 4-phosphate (R01829, EC 4.1.2.13). Catalysed by fructose-bisphosphate aldolase, class II: fba.
(9) From the product of step 7: D-Erythrose 4-phosphate + D-Fructose 6-phosphate <=> Sedoheptulose 7-phosphate + D-Glyceraldehyde 3-phosphate. Reaction R08575 (MWE_1684), as in step 2 of module M00007.
(10) From the product of step 8: Sedoheptulose 1,7-bisphosphate <=> Sedoheptulose 7-phosphate. Reaction R01845. No gene is listed for this step.
(11) Sedoheptulose 7-phosphate + D-Glyceraldehyde 3-phosphate <=> D-Ribose 5-phosphate + D-Xylulose 5-phosphate. Reaction R01641 (MWE_0437), as in step 3 of module M00007.
(12) D-Ribose 5-phosphate <=> D-Ribulose 5-phosphate. Reaction R01056 (MWE_0944), as in step 5 of module M00007.
(13) From the product of step 11: D-Xylulose 5-phosphate <=> D-Ribulose 5-phosphate. Reaction R01529 (MWE_1744), as in step 4 of module M00007.
(14) D-Ribulose 5-phosphate <=> D-Ribulose 1,5-bisphosphate. Reaction R01523. No gene is listed for this step.

[Further reactions]
Acetyl-CoA <=> Malonyl-CoA. ATP + Acetyl-CoA + HCO3- <=> ADP + Orthophosphate + Malonyl-CoA (R00742, EC 6.4.1.2). Catalysed by acetyl-CoA carboxylase, biotin carboxylase subunit: MWE_1261; acetyl-CoA carboxylase carboxyl transferase subunit beta: MWE_1114.
Succinate <=> Fumarate. Quinone + Succinate <=> Hydroquinone + Fumarate (R02164, EC 1.3.5.1). Catalysed by succinate dehydrogenase flavoprotein subunit: frdA (MWE_0266); succinate dehydrogenase iron-sulfur subunit: frdB (MWE_0265); succinate dehydrogenase subunit C: MWE_0267.
Fumarate <=> (S)-Malate. (S)-Malate <=> Fumarate + H2O (R01082, EC 4.2.1.2). Catalysed by fumarate hydratase, class II: fumC (MWE_1532).
Acetoacetyl-CoA <=> Acetyl-CoA. 2 Acetyl-CoA <=> CoA + Acetoacetyl-CoA (R00238, EC 2.3.1.9). Catalysed by acetyl-CoA C-acetyltransferase: MWE_0816.
2-Hydroxymuconate <=> gamma-Oxalocrotonate (R03966, EC 5.3.2.6). Catalysed by 4-oxalocrotonate tautomerase: MWE_1079.
2-Hydroxy-5-methyl-cis,cis-muconate <=> 2-Oxo-5-methyl-cis-muconate (R05389, EC 5.3.2.6). Catalysed by 4-oxalocrotonate tautomerase: MWE_1079.
Acetyl-CoA <=> Pyruvate. 2 Reduced ferredoxin + Acetyl-CoA + CO2 + 2 H+ <=> 2 Oxidized ferredoxin + Pyruvate + CoA (R01196, EC 1.2.7.1, 1.2.7.11). Catalysed by pyruvate ferredoxin oxidoreductase alpha subunit: porA (MWE_1292); pyruvate ferredoxin oxidoreductase beta subunit: MWE_1293; pyruvate ferredoxin oxidoreductase delta subunit: porD (MWE_1291); pyruvate ferredoxin oxidoreductase gamma subunit: MWE_1290; 2-oxoglutarate/2-oxoacid ferredoxin oxidoreductase subunit beta: oorB (MWE_0925).
Acetyl-CoA <=> Pyruvate. Pyruvate + CoA + Oxidized flavodoxin <=> Acetyl-CoA + CO2 + Reduced flavodoxin (R10866, EC 1.2.8.1). Catalysed by pyruvate synthase (flavodoxin) subunit A: porA; pyruvate synthase (flavodoxin) subunit B: MWE_1293; pyruvate synthase (flavodoxin) subunit C: MWE_1290; pyruvate synthase (flavodoxin) subunit D: porD.
Pyruvate <=> Phosphoenolpyruvate. ATP + Pyruvate + H2O <=> AMP + Phosphoenolpyruvate + Orthophosphate (R00199, EC 2.7.9.2). Catalysed by pyruvate, water dikinase: MWE_0150.
Succinyl-CoA <=> 2-Oxoglutarate. 2 Reduced ferredoxin + Succinyl-CoA + CO2 + 2 H+ <=> 2 Oxidized ferredoxin + 2-Oxoglutarate + CoA (R01197, EC 1.2.7.11, 1.2.7.3). Catalysed by 2-oxoglutarate/2-oxoacid ferredoxin oxidoreductase subunit beta: oorB; 2-oxoglutarate ferredoxin oxidoreductase subunit delta: oorD (MWE_0927).
2-Oxoglutarate <=> Isocitrate. Isocitrate + NADP+ <=> 2-Oxoglutarate + CO2 + NADPH + H+ (R00267, EC 1.1.1.42). Catalysed by isocitrate dehydrogenase: MWE_1569.
Isocitrate <=> cis-Aconitate. Isocitrate <=> cis-Aconitate + H2O (R01900, EC 4.2.1.3). Catalysed by aconitate hydratase 2 / 2-methylisocitrate dehydratase: MWE_0667.
cis-Aconitate <=> Citrate. Citrate <=> cis-Aconitate + H2O (R01325, EC 4.2.1.3). Catalysed by aconitate hydratase 2 / 2-methylisocitrate dehydratase: MWE_0667.
Oxaloacetate + Acetyl-CoA <=> Citrate. Citrate + CoA <=> Acetyl-CoA + H2O + Oxaloacetate (R00351, EC 2.3.3.1). Catalysed by citrate synthase: gltA (MWE_1570).
Isocitrate <=> Oxalosuccinate. Isocitrate + NADP+ <=> Oxalosuccinate + NADPH + H+ (R01899, EC 1.1.1.42). Catalysed by isocitrate dehydrogenase: MWE_1569.
Oxalosuccinate <=> 2-Oxoglutarate. Oxalosuccinate <=> 2-Oxoglutarate + CO2 (R00268, EC 1.1.1.42). Catalysed by isocitrate dehydrogenase: MWE_1569.
2-Oxoglutarate <=> L-Glutamate. L-Glutamate + NADP+ + H2O <=> 2-Oxoglutarate + Ammonia + NADPH + H+ (R00248, EC 1.4.1.4). Catalysed by glutamate dehydrogenase (NADP+): MWE_1251.
Glycine <=> L-Serine. 5,10-Methylenetetrahydrofolate + Glycine + H2O <=> Tetrahydrofolate + L-Serine (R00945, EC 2.1.2.1). Catalysed by glycine hydroxymethyltransferase: glyA (MWE_0257).
beta-D-Glucose 6-phosphate <=> D-Glucono-1,5-lactone 6-phosphate. beta-D-Glucose 6-phosphate + NAD+ <=> D-Glucono-1,5-lactone 6-phosphate + NADH + H+ (R10907, EC 1.1.1.363). Catalysed by glucose-6-phosphate 1-dehydrogenase: MWE_1281.
10-Formyltetrahydrofolate <=> 5,10-Methenyltetrahydrofolate. 5,10-Methenyltetrahydrofolate + H2O <=> 10-Formyltetrahydrofolate + H+ (R01655, EC 3.5.4.9). Catalysed by methylenetetrahydrofolate dehydrogenase (NADP+) / methenyltetrahydrofolate cyclohydrolase: folD (MWE_0941).
5,10-Methenyltetrahydrofolate <=> 5,10-Methylenetetrahydrofolate. 5,10-Methylenetetrahydrofolate + NADP+ <=> 5,10-Methenyltetrahydrofolate + NADPH (R01220, EC 1.5.1.5). Catalysed by methylenetetrahydrofolate dehydrogenase (NADP+) / methenyltetrahydrofolate cyclohydrolase: folD.
L-Aspartate <=> 4-Phospho-L-aspartate. ATP + L-Aspartate <=> ADP + 4-Phospho-L-aspartate (R00480, EC 2.7.2.4). Catalysed by aspartate kinase: MWE_1430.
4-Phospho-L-aspartate <=> L-Aspartate 4-semialdehyde. L-Aspartate 4-semialdehyde + Orthophosphate + NADP+ <=> 4-Phospho-L-aspartate + NADPH + H+ (R02291, EC 1.2.1.11). Catalysed by aspartate-semialdehyde dehydrogenase: MWE_1385.
(Z)-But-2-ene-1,2,3-tricarboxylate <=> (2S,3R)-3-Hydroxybutane-1,2,3-tricarboxylate. (2S,3R)-3-Hydroxybutane-1,2,3-tricarboxylate <=> (Z)-But-2-ene-1,2,3-tricarboxylate + H2O (R04425, EC 4.2.1.99). Catalysed by aconitate hydratase 2 / 2-methylisocitrate dehydratase: MWE_0667.
(S)-Malate <=> Oxaloacetate. (S)-Malate + Quinone <=> Oxaloacetate + Hydroquinone (R00361, EC 1.1.5.4). Catalysed by malate dehydrogenase (quinone): MWE_0128.
Glycolate <=> Glyoxylate. Glycolate + Oxygen <=> Glyoxylate + Hydrogen peroxide (R00475, EC 1.1.3.15). Catalysed by glycolate dehydrogenase FAD-linked subunit: glcD (MWE_1016).
Glycolate <=> Glyoxylate. Glycolate + Acceptor <=> Glyoxylate + Reduced acceptor (R00476, EC 1.1.99.14). Catalysed by glycolate dehydrogenase FAD-linked subunit: glcD.
L-Glutamate <=> L-Glutamyl-tRNA(Glu). tRNA(Glu) + L-Glutamate + ATP <=> L-Glutamyl-tRNA(Glu) + Diphosphate + AMP (R05578, EC 6.1.1.17). Catalysed by glutamyl-tRNA synthetase: gltX (MWE_0544).
L-Glutamyl-tRNA(Glu) <=> (S)-4-Amino-5-oxopentanoate. L-Glutamyl-tRNA(Glu) + NADPH + H+ <=> (S)-4-Amino-5-oxopentanoate + tRNA(Glu) + NADP+ (R04109, EC 1.2.1.70). Catalysed by glutamyl-tRNA reductase: hemA (MWE_0316).
5-Aminolevulinate <=> Porphobilinogen. 2 5-Aminolevulinate <=> Porphobilinogen + 2 H2O (R00036, EC 4.2.1.24). Catalysed by porphobilinogen synthase: hemB (MWE_0234).
Porphobilinogen <=> Hydroxymethylbilane. 4 Porphobilinogen + H2O <=> Hydroxymethylbilane + 4 Ammonia (R00084, EC 2.5.1.61). Catalysed by hydroxymethylbilane synthase: hemC (MWE_0314).
Hydroxymethylbilane <=> Uroporphyrinogen III. Hydroxymethylbilane <=> Uroporphyrinogen III + H2O (R03165, EC 4.2.1.75). Catalysed by uroporphyrinogen-III synthase: hemD (MWE_1425).
3-Phospho-D-glycerate <=> 3-Phosphonooxypyruvate. 3-Phospho-D-glycerate + NAD+ <=> 3-Phosphonooxypyruvate + NADH + H+ (R01513, EC 1.1.1.95). Catalysed by D-3-phosphoglycerate dehydrogenase / 2-oxoglutarate reductase: MWE_1230.
D-Ribose 5-phosphate <=> 5-Phospho-alpha-D-ribose 1-diphosphate. ATP + D-Ribose 5-phosphate <=> AMP + 5-Phospho-alpha-D-ribose 1-diphosphate (R01049, EC 2.7.6.1). Catalysed by ribose-phosphate pyrophosphokinase: MWE_0752.
L-Serine <=> O-Acetyl-L-serine. L-Serine + Acetyl-CoA <=> O-Acetyl-L-serine + CoA (R00586, EC 2.3.1.30). Catalysed by serine O-acetyltransferase: MWE_1411.
L-Serine <=> 5,10-Methylenetetrahydromethanopterin. L-Serine + 5,6,7,8-Tetrahydromethanopterin <=> 5,10-Methylenetetrahydromethanopterin + Glycine + H2O (R09099, EC 2.1.2.1). Catalysed by glycine hydroxymethyltransferase: glyA.
2-Phospho-D-glycerate <=> 3-Phospho-D-glycerate (R01518, EC 5.4.2.12). Catalysed by 2,3-bisphosphoglycerate-independent phosphoglycerate mutase: MWE_1142.
4-Hydroxybenzoate <=> Phenol. 4-Hydroxybenzoate <=> Phenol + CO2 (R01238, EC 4.1.1.61). Catalysed by flavin prenyltransferase: MWE_1664.
L-Aspartate 4-semialdehyde <=> (2S,4S)-4-Hydroxy-2,3,4,5-tetrahydrodipicolinate. L-Aspartate 4-semialdehyde + Pyruvate <=> (2S,4S)-4-Hydroxy-2,3,4,5-tetrahydrodipicolinate + H2O (R10147, EC 4.3.3.7). Catalysed by 4-hydroxy-tetrahydrodipicolinate synthase: MWE_0519.
Urea <=> HCO3- + Ammonia. Urea + 2 H2O <=> HCO3- + 2 Ammonia (R13420, EC 3.5.1.5). Catalysed by urease subunit alpha: ureB (MWE_0110); urease subunit gamma/beta: MWE_0111.
Ammonia <=> L-Glutamine. ATP + L-Glutamate + Ammonia <=> ADP + Orthophosphate + L-Glutamine (R00253, EC 6.3.1.2). Catalysed by glutamine synthetase: glnA (MWE_1013).
Acrylic acid <=> Acrylamide. Acrylic acid + Ammonia <=> Acrylamide + H2O (R05551, EC 3.5.1.4). Catalysed by amidase: amiE (MWE_0374).
D-Glucose 1-phosphate <=> UDP-glucose. UTP + D-Glucose 1-phosphate <=> Diphosphate + UDP-glucose (R00289, EC 2.7.7.9). Catalysed by UTP--glucose-1-phosphate uridylyltransferase: MWE_0862.
O-Phospho-L-serine <=> L-Serine. O-Phospho-L-serine + H2O <=> L-Serine + Orthophosphate (R00582, EC 3.1.3.3). Catalysed by phosphoserine phosphatase: MWE_0856.
D-Fructose 1-phosphate <=> Glycerone phosphate. D-Fructose 1-phosphate <=> Glycerone phosphate + D-Glyceraldehyde (R02568, EC 4.1.2.13). Catalysed by fructose-bisphosphate aldolase, class II: fba.
beta-D-Glucose <=> beta-D-Glucose 6-phosphate. ATP + beta-D-Glucose <=> ADP + beta-D-Glucose 6-phosphate (R01600, EC 2.7.1.2). Catalysed by glucokinase: glk (MWE_1283).
alpha-D-Glucose <=> alpha-D-Glucose 6-phosphate. ATP + alpha-D-Glucose <=> ADP + alpha-D-Glucose 6-phosphate (R01786, EC 2.7.1.2). Catalysed by glucokinase: glk.
D-Glucose 1-phosphate <=> alpha-D-Glucose 6-phosphate (R00959, EC 5.4.2.2). Catalysed by phosphomannomutase / phosphoglucomutase: MWE_1485.
L-Homoserine <=> O-Phospho-L-homoserine. ATP + L-Homoserine <=> ADP + O-Phospho-L-homoserine (R01771, EC 2.7.1.39). Catalysed by homoserine kinase: MWE_0479.
O-Phospho-L-homoserine <=> L-Threonine. O-Phospho-L-homoserine + H2O <=> L-Threonine + Orthophosphate (R01466, EC 4.2.3.1). Catalysed by threonine synthase: MWE_0176.
L-Homoserine <=> L-Aspartate 4-semialdehyde. L-Homoserine + NAD+ <=> L-Aspartate 4-semialdehyde + NADH + H+ (R01773, EC 1.1.1.3). Catalysed by homoserine dehydrogenase: MWE_0617.
L-Homoserine <=> L-Aspartate 4-semialdehyde. L-Homoserine + NADP+ <=> L-Aspartate 4-semialdehyde + NADPH + H+ (R01775, EC 1.1.1.3). Catalysed by homoserine dehydrogenase: MWE_0617.
N-Succinyl-LL-2,6-diaminoheptanedioate <=> LL-2,6-Diaminoheptanedioate. N-Succinyl-LL-2,6-diaminoheptanedioate + H2O <=> Succinate + LL-2,6-Diaminoheptanedioate (R02734, EC 3.5.1.18). Catalysed by succinyl-diaminopimelate desuccinylase: MWE_0287.
LL-2,6-Diaminoheptanedioate <=> meso-2,6-Diaminoheptanedioate (R02735, EC 5.1.1.7). Catalysed by diaminopimelate epimerase: dapF (MWE_0953).
meso-2,6-Diaminoheptanedioate <=> L-Lysine. meso-2,6-Diaminoheptanedioate <=> L-Lysine + CO2 (R00451, EC 4.1.1.20). Catalysed by diaminopimelate decarboxylase: MWE_0368.
L-Fuculose 1-phosphate <=> (S)-Lactaldehyde + Glycerone phosphate. L-Fuculose 1-phosphate <=> Glycerone phosphate + (S)-Lactaldehyde (R02262, EC 4.1.2.17). Catalysed by L-fuculose-phosphate aldolase: MWE_0160.
D-Allose 6-phosphate <=> D-Allulose 6-phosphate (R09030, EC 5.3.1.6). Catalysed by ribose 5-phosphate isomerase B: MWE_0944.
2,3,4,5-Tetrahydrodipicolinate <=> (2S,4S)-4-Hydroxy-2,3,4,5-tetrahydrodipicolinate. 2,3,4,5-Tetrahydrodipicolinate + NAD+ + H2O <=> (2S,4S)-4-Hydroxy-2,3,4,5-tetrahydrodipicolinate + NADH + H+ (R04198, EC 1.17.1.8). Catalysed by 4-hydroxy-tetrahydrodipicolinate reductase: MWE_1015.
2,3,4,5-Tetrahydrodipicolinate <=> (2S,4S)-4-Hydroxy-2,3,4,5-tetrahydrodipicolinate. 2,3,4,5-Tetrahydrodipicolinate + NADP+ + H2O <=> (2S,4S)-4-Hydroxy-2,3,4,5-tetrahydrodipicolinate + NADPH + H+ (R04199, EC 1.17.1.8). Catalysed by 4-hydroxy-tetrahydrodipicolinate reductase: MWE_1015.
2,3,4,5-Tetrahydrodipicolinate <=> N-Succinyl-2-L-amino-6-oxoheptanedioate. Succinyl-CoA + 2,3,4,5-Tetrahydrodipicolinate + H2O <=> CoA + N-Succinyl-2-L-amino-6-oxoheptanedioate (R04365, EC 2.3.1.117). Catalysed by 2,3,4,5-tetrahydropyridine-2,6-dicarboxylate N-succinyltransferase: dapD (MWE_0882).
2-Phenylacetamide <=> Phenylacetic acid. 2-Phenylacetamide + H2O <=> Phenylacetic acid + Ammonia (R02540, EC 3.5.1.4). Catalysed by amidase: amiE.
Benzamide <=> Benzoate. Benzamide + H2O <=> Benzoate + Ammonia (R05590, EC 3.5.1.4). Catalysed by amidase: amiE.
2,4-Diamino-6-nitrotoluene <=> 2,4-Diamino-6-hydroxylaminotoluene (R08034, EC 1.2.7.1). Catalysed by pyruvate ferredoxin oxidoreductase alpha subunit: porA; pyruvate ferredoxin oxidoreductase beta subunit: MWE_1293; pyruvate ferredoxin oxidoreductase delta subunit: porD; pyruvate ferredoxin oxidoreductase gamma subunit: MWE_1290.

[Modules complete in this genome]
Pentose phosphate pathway, non-oxidative phase, fructose-6P => ribose-5P (M00007)
Entner-Doudoroff pathway, glucose-6P => glyceraldehyde-3P + pyruvate (M00008)
Phosphate acetyltransferase-acetate kinase pathway, acetyl-CoA => acetate (M00579)

[Related pathways]
Glycolysis / Gluconeogenesis; Citrate cycle (TCA cycle); Pentose phosphate pathway; Fructose and mannose metabolism; Purine metabolism; Glycine, serine and threonine metabolism; Lysine biosynthesis; Phenylalanine metabolism; Benzoate degradation; Pyruvate metabolism; Aminobenzoate degradation; Glyoxylate and dicarboxylate metabolism; Styrene degradation; Methane metabolism; Carbon fixation by Calvin cycle; Other carbon fixation pathways; Vitamin B6 metabolism; Nicotinate and nicotinamide metabolism; Nitrogen metabolism
